P2_A5 (Mvgnu/glyclact): Transport, solvent extrusion
Organism: an organism or community that the file does not name
5 reactions and 4 genes.
The model file names no subsystems; reactions are grouped by the subsystem or pathway that their identifiers have in BiGG, VMH, KEGG or MetaCyc, so a group may be only a fragment of its pathway.

- ATP [cytosol] + Chloramphenicol [cytosol] + H2O [cytosol] → ADP [cytosol] + Chloramphenicol [extracellular space] + H+ [cytosol] + Phosphate [cytosol]. Chloramphenicol extrusion via ABC system, encoded by AIJAFFKC_01479.
- Formaldehyde [cytosol] + H+ [periplasm] → Formaldehyde [periplasm] + H+ [cytosol]. Formaldehyde extrusion  pp, encoded by AIJAFFKC_01329 or AIJAFFKC_01406.
- ATP [cytosol] + H2O [cytosol] + Phenylethyl alcohol [cytosol] → ADP [cytosol] + H+ [cytosol] + Phenylethyl alcohol [extracellular space] + Phosphate [cytosol]. Phenylethanol extrusiont via ABC system, encoded by AIJAFFKC_01479.
- H+ [periplasm] + Toluene [cytosol] → H+ [cytosol] + Toluene [periplasm]. Toluene  transport out via proton antiport  cytosolperiplasm, encoded by AIJAFFKC_02065.
- H+ [periplasm] + Tetracycline [cytosol] → H+ [cytosol] + Tetracycline [periplasm]. Tetracycline Efflux  MSF, encoded by AIJAFFKC_02065.

Genes: AIJAFFKC_01479, AIJAFFKC_01329, AIJAFFKC_01406, AIJAFFKC_02065